One subsystem of AGORA2 Bacillus halodurans C 125, a genome-scale metabolic model of Bacillus halodurans C 125, version 2.01: 26 reactions and 16 genes.

1. Alpha-Amylase, Extracellular (Strch1 -> Strch2)
   8 H2O + starch, structure 1 (1,6-{7[1,4-Glc], 4[1,4-Glc]}) → 8 D-glucose + starch, structure 2 (1,6-{2[1,4-Glc], [1,4-Glc]})  (extracellular space)

2. Oligo-1, 6-Glucosidase (Strch2 ->Strch3), Extracellular
   H2O + starch, structure 2 (1,6-{2[1,4-Glc], [1,4-Glc]}) → D-glucose + Maltose  (extracellular space)

3. Alpha-Amylase, Extracellular (Glygn2 -> Glygn4)
   glycogen, structure 2 (glycogenin-1,6-{7[1,4-Glc], 4[1,4-Glc]}) + 8 H2O → 8 D-glucose + glycogen, structure 4 (glycogenin-1,6-{2[1,4-Glc], [1,4-Glc]})  (extracellular space)

4. Oligo-1, 6-Glucosidase (Glygn4 -> Glygn5), Extracellular
   glycogen, structure 4 (glycogenin-1,6-{2[1,4-Glc], [1,4-Glc]}) + H2O → D-glucose + glycogen, structure 5 (glycogenin-2[1,4-Glc])  (extracellular space)

5. Glucoamylase, Extracellular (Glygn5 -> Malt)
   glycogen, structure 5 (glycogenin-2[1,4-Glc]) + H2O → Tyr-194 of apo-glycogenin protein (primer for glycogen synthesis) + Maltose  (extracellular space)

6. 1,4-beta-D-Glucan glucohydrolase, EC 3.2.1.21
   cellobiose + H2O → 2 D-glucose  (cytosol)
   Genes: g.598.peg.1860

7. beta-glucosidase (methyl-alpha-D-glucoside), EC 3.2.1.21
   H2O + alpha-Methyl-D-glucoside ⇌ D-glucose + methanol  (cytosol)
   Genes: g.598.peg.1860

8. beta-glucosidase, EC 3.2.1.21
   H2O + beta-Methylglucoside ⇌ D-glucose + methanol  (cytosol)
   Genes: g.598.peg.1860

9. Maltodextrin glucosidase (dextrin), EC 3.2.1.20
   Dextrin + 5 H2O → 6 D-glucose  (cytosol)
   Genes: g.598.peg.2342

10. beta-fructofuranosidase, EC 3.2.1.26
   H2O + Sucrose 6-phosphate → D-Fructose + D-Glucose 6-phosphate  (cytosol)
   Genes: g.598.peg.1902

11. glycogen synthase (ADPGlc), EC 2.4.1.21
   ADP alpha-D-glucoside(2-) → ADP + Glycogen + H+  (cytosol)
   Genes: g.598.peg.251

12. glycogen phosphorylase
   Glycogen + phosphate → D-Glucose 1-phosphate  (cytosol)
   Genes: g.598.peg.390

13. 3 phospho D glyceroyl phosphate alpha D glucose 1 phosphate 6 phosphotransferase
   3-Phospho-D-glyceroyl phosphate + D-Glucose 1-phosphate → 3-Phospho-D-glycerate + Alpha-D-Glucose 1,6-bisphosphate  (cytosol)
   Genes: g.598.peg.2982

14. D Glucose 1 phosphate D glucose 1 phosphate 6 phosphotransferase irreversible
   2 D-Glucose 1-phosphate + H+ → Alpha-D-Glucose 1,6-bisphosphate + D-glucose  (cytosol)
   Genes: g.598.peg.3238

15. Isomaltose 6-alpha-D-glucanohydrolase, EC 3.2.1.10
   H2O + Isomaltose, Brachiose → 2 D-glucose  (cytosol)
   Genes: g.598.peg.2342

16. maltose-6-phosphate hydrolase, EC 3.2.1.122
   H2O + Maltose 6-phosphate → D-Glucose 6-phosphate + D-glucose  (cytosol)

17. Maltodextrin glucosidase (maltoheptaose), EC 3.2.1.1
   H2O + maltoheptaose → D-glucose + Maltohexaose  (cytosol)
   Genes: g.598.peg.2342

18. Maltodextrin glucosidase (maltohexaose), EC 3.2.1.1
   H2O + Maltohexaose → D-glucose + maltopentaose  (cytosol)
   Genes: g.598.peg.2342

19. Maltodextrin glucosidase (maltopentaose), EC 3.2.1.1
   H2O + maltopentaose → D-glucose + Maltotetraose  (cytosol)
   Genes: g.598.peg.2342

20. Maltodextrin glucosidase (maltotetraose), EC 3.2.1.1
   H2O + Maltotetraose → D-glucose + maltotriose  (cytosol)
   Genes: g.598.peg.2342

21. Maltodextrin Glucosidase (Maltotriose), EC 3.2.1.20
   H2O + maltotriose → D-glucose + Maltose  (cytosol)
   Genes: g.598.peg.2342

22. Alpha-Glucosidase, EC 3.2.1.20
   H2O + Maltose → 2 D-glucose  (cytosol)
   Genes: g.598.peg.2342 or g.598.peg.3124 or g.598.peg.1607 or (g.598.peg.4112 or g.598.peg.4118 or g.598.peg.4098)

23. maltose O-acetyltransferase, EC 2.3.1.79
   Acetyl-CoA + Maltose ⇌ Acetyl-maltose + CoA  (cytosol)
   Genes: g.598.peg.2550 or g.598.peg.3404

24. maltose trehalose isomerase, EC 5.4.99.16
   Trehalose ⇌ Maltose  (cytosol)
   Genes: g.598.peg.3972

25. pullulane hydrolysis by alpha-1,6 pullulanase and alpha-amylase, EC 3.2.1.41
   399 H2O + pullulan (n=1200 repeat units, alpha-1,4 and alph-1,6 bounds) → 400 maltotriose  (extracellular space)

26. trehalose-6-phosphate hydrolase, EC 3.2.1.93
   H2O + alpha,alpha-Trehalose 6-phosphate → D-Glucose 6-phosphate + D-glucose  (cytosol)
   Genes: g.598.peg.4035

Subsystem: Starch and sucrose metabolism